One subsystem of TBhypo9906Balanced (celawson87/reverseEcology), a genome-scale metabolic model of an organism or community that the file does not name: 8 reactions and 3 genes.

1. Lauroyl-CoA:acetyl-CoA C-acyltransferase, EC 2.3.1.16
   Lauroyl-CoA + Acetyl-CoA <=> CoA + 3-Oxotetradecanoyl-CoA  (cytoplasm)
   Genes: kb|g.234916.CDS.470 or kb|g.234916.CDS.315 or kb|g.234916.CDS.355

2. Hexanoyl-CoA:acetyl-CoA C-acyltransferase, EC 2.3.1.16
   Acetyl-CoA + Hexanoyl-CoA <=> CoA + 3-Oxooctanoyl-CoA  (cytoplasm)
   Genes: kb|g.234916.CDS.470 or kb|g.234916.CDS.315 or kb|g.234916.CDS.355

3. Propanoyl-CoA:acetyl-CoA C-acyltransferase, EC 2.3.1.16
   Propionyl-CoA + Acetyl-CoA <=> CoA + 2-Methylacetoacetyl-CoA  (cytoplasm)
   Genes: kb|g.234916.CDS.470 or kb|g.234916.CDS.315 or kb|g.234916.CDS.355

4. myristoyl-CoA:acetylCoA C-myristoyltransferase, EC 2.3.1.16, 2.3.1.155
   Acetyl-CoA + Myristoyl-CoA <=> CoA + 3-Oxopalmitoyl-CoA  (cytoplasm)
   Genes: kb|g.234916.CDS.470 or kb|g.234916.CDS.315 or kb|g.234916.CDS.355

5. Acetyl-CoA:acetyl-CoA C-acetyltransferase, EC 2.3.1.9, 2.3.1.16
   Butyryl-CoA + Acetyl-CoA <=> CoA + 3-Oxohexanoyl-CoA  (cytoplasm)
   Genes: (kb|g.234916.CDS.470 or kb|g.234916.CDS.315 or kb|g.234916.CDS.355) or (kb|g.234916.CDS.470 or kb|g.234916.CDS.315 or kb|g.234916.CDS.355)

6. Decanoyl-CoA:acetyl-CoA C-acyltransferase, EC 2.3.1.16
   Acetyl-CoA + Decanoyl-CoA <=> CoA + 3-Oxododecanoyl-CoA  (cytoplasm)
   Genes: kb|g.234916.CDS.470 or kb|g.234916.CDS.315 or kb|g.234916.CDS.355

7. Acetyl-CoA:acetyl-CoA C-acetyltransferase, EC 2.3.1.16, 2.3.1.9
   2 Acetyl-CoA <=> CoA + Acetoacetyl-CoA  (cytoplasm)
   Genes: (kb|g.234916.CDS.470 or kb|g.234916.CDS.315 or kb|g.234916.CDS.355) or (kb|g.234916.CDS.470 or kb|g.234916.CDS.315 or kb|g.234916.CDS.355)

8. Octanoyl-CoA:acetyl-CoA C-acyltransferase, EC 2.3.1.16
   Acetyl-CoA + Octanoyl-CoA <=> CoA + 3-Oxodecanoyl-CoA  (cytoplasm)
   Genes: kb|g.234916.CDS.470 or kb|g.234916.CDS.315 or kb|g.234916.CDS.355

Subsystem: Isobutyryl-CoA to Propionyl-CoA Module|Isoleucine degradation|Branched chain amino acid degradation regulons